Valine, leucine and isoleucine biosynthesis in Gardnerella vaginalis
Subsystem of 2702.493 (emmamglass/bacterialvaginosis_interactions), a genome-scale metabolic model of Gardnerella vaginalis. It holds 3 reactions and 3 genes.
The model file names no subsystems; reactions are grouped by the subsystem or pathway that their identifiers have in BiGG, VMH, KEGG or MetaCyc, so a group may be only a fragment of its pathway.
The model names genes by KEGG entries, such as gvg:HMPREF0421_20798. These are probably homologs, not this organism's own genes.

- L-Valine + Pyruvate <=> 3-Methyl-2-oxobutanoate + L-Alanine in the cytosol. Valine--Pyruvate Aminotransferase (EC 2.6.1.66), encoded by gvg:HMPREF0421_20798 or gvg:HMPREF0421_20226.
- Pyruvate + H+ + 2-Oxobutyrate <=> CO2 + 2-Aceto-2-hydroxybutanoate in the cytosol. Acetolactate Synthase (EC 2.2.1.6), encoded by gvg:HMPREF0421_20896.
- 2 Pyruvate + H+ => CO2 + (2S)-2-hydroxy-2-methyl-3-oxobutanoate in the cytosol. (S)-2-acetolactate pyruvate-lyase (carboxylating) (EC 2.2.1.6, 4.1.3.18), encoded by gvg:HMPREF0421_20896.